Methylococcus capsulatus str. Bath SEED model (ModelSEED/ProjectNotebooks): Proline Synthesis
Organism: Methylococcus capsulatus str. Bath
4 reactions and 3 genes.

1. ATP:L-glutamate 5-phosphotransferase (rxn00179), EC 2.7.2.11
   ATP + L-Glutamate + H+ <=> ADP + L-Glutamyl 5-phosphate  (cytosol)
   Genes: peg.2192

2. L-Glutamate-5-semialdehyde:NADP+ 5-oxidoreductase (phosphorylationg) (rxn02373), EC 1.2.1.41
   NADPH + L-Glutamyl 5-phosphate => NADP + Phosphate + L-Glutamate5-semialdehyde  (cytosol)
   Genes: peg.1695

3. L-Proline:NAD+ 5-oxidoreductase (rxn00929), EC 1.5.1.2
   NAD + L-Proline <=> NADH + H+ + 1-Pyrroline-5-carboxylate  (cytosol)
   Genes: peg.1037

4. L-Proline:NADP+ 5-oxidoreductase (rxn00931), EC 1.5.1.2
   NADP + L-Proline <=> NADPH + H+ + 1-Pyrroline-5-carboxylate  (cytosol)
   Genes: peg.1037